Other Amino Acid Metabolism in an organism or community that the file does not name
Subsystem of C3M06 (sirno/niche_expansion_data), a genome-scale metabolic model of an organism or community that the file does not name. It holds 4 reactions and 4 genes.
The model file names no subsystems; reactions are grouped by the subsystem or pathway that their identifiers have in BiGG, VMH, KEGG or MetaCyc, so a group may be only a fragment of its pathway.

1. Choline dehydrogenase, EC 1.1.1.1
   Choline + NAD+ => Betaine aldehyde + H+ + NADH  (cytosol)
   Genes: SEED_fig_6666666_289278_peg_3990 or SEED_fig_6666666_289278_peg_658

2. D amino acid oxidase, EC 1.4.3.3
   D-Alanine + H2O + O2 => Hydrogen peroxide + Ammonium + Pyruvate  (cytosol)
   Genes: SEED_fig_6666666_289278_peg_1958

3. G glutamyltransferase, EC 2.3.2.2
   L-Alanine + Reduced glutathione => Cys-Gly + 5 L Glutamyl L alanine  (cytosol)
   Genes: SEED_fig_6666666_289278_peg_3575

4. NH4OH dissociation
   H+ + Ammonium hydroxide <=> H2O + Ammonium  (cytosol)